One subsystem of SRR9222121.asm1 (Gibbons-Lab/2021_microbiome_course_data), a genome-scale metabolic model of an organism or community that the file does not name: 47 reactions and 49 genes.
The model file names no subsystems; reactions are grouped by the subsystem or pathway that their identifiers have in BiGG, VMH, KEGG or MetaCyc, so a group may be only a fragment of its pathway.

1. 3-hydroxyacyl-[acyl-carrier-protein] dehydratase (n-C8:0), EC 2.3.1.-, 2.3.1.85, 2.3.1.86, 4.2.1.58, 4.2.1.59, 4.2.1.61
   (R)-3-Hydroxyoctanoyl-[acyl-carrier protein] → H2O + Trans-Oct-2-enoyl-[acyl-carrier protein]  (cytosol)
   Genes: k141_1248_273 or k141_324_11

2. Enoyl-[acyl-carrier-protein] reductase (NADH) (n-C8:0), EC 2.3.1.-
   H+ + NADH + Trans-Oct-2-enoyl-[acyl-carrier protein] → NAD+ + Octanoyl-ACP (n-C8:0ACP)  (cytosol)
   Genes: k141_1248_269 or k141_1426_4

3. Fatty-acyl-ACP hydrolase, EC 3.1.2.21
   H2O + Octanoyl-ACP (n-C8:0ACP) → Acyl carrier protein + H+ + Octanoate (n-C8:0)  (cytosol)

4. Acyl-[acyl-carrier-protein] synthetase  (n-C14:1), EC 6.2.1.20
   Acyl carrier protein + ATP + Tetradecenoate (n-C14:1) → AMP + Diphosphate + Cis-tetradec-7-enoyl-[acyl-carrier protein] (n-C14:1)  (cytosol)
   Genes: k141_1239_1 or k141_1248_160 or k141_889_1

5. Acyl-[acyl-carrier-protein] synthetase  (n-C16:1)
   Acyl carrier protein + ATP + Hexadecenoate (n-C16:1) → AMP + Cis-hexadec-9-enoyl-[acyl-carrier protein] (n-C16:1) + Diphosphate  (cytosol)
   Genes: k141_1239_1 or k141_1248_160 or k141_889_1

6. Acyl-[acyl-carrier-protein] synthetase  (n-C12:0), EC 6.2.1.
   Acyl carrier protein + ATP + Dodecanoate (n-C12:0) → AMP + Dodecanoyl-ACP (n-C12:0ACP) + Diphosphate  (cytosol)
   Genes: k141_1239_1 or k141_1248_160 or k141_889_1

7. Acyl-[acyl-carrier-protein] synthetase  (n-C8:0), EC 6.2.1.
   Acyl carrier protein + ATP + Octanoate (n-C8:0) → AMP + Octanoyl-ACP (n-C8:0ACP) + Diphosphate  (cytosol)
   Genes: k141_1239_1 or k141_1248_160 or k141_889_1

8. Enoyl-[acyl-carrier-protein] reductase (NADPH) (n-C8:0), EC 2.3.1.86
   H+ + NADPH + Trans-Oct-2-enoyl-[acyl-carrier protein] → NADP+ + Octanoyl-ACP (n-C8:0ACP)  (cytosol)
   Genes: k141_1426_4

9. D-alanine-D-alanine ligase (reversible), EC 6.3.2.4
   2 D-Alanine + ATP ⇌ ADP + D-Alanyl-D-alanine + H+ + Phosphate  (cytosol)
   Genes: k141_1248_122 or k141_484_4

10. UDP-N-acetylmuramoyl-L-alanyl-D-glutamyl-meso-2,6-diaminopimeloyl-D-alanyl-D-alanine synthetase, EC 6.3.2.10
   D-Alanyl-D-alanine + ATP + UDP-N-acetylmuramoyl-L-alanyl-D-gamma-glutamyl-meso-2,6-diaminopimelate → ADP + H+ + Phosphate + UDP-N-acetylmuramoyl-L-alanyl-D-glutamyl-meso-2,6-diaminopimeloyl-D-alanyl-D-alanine  (cytosol)
   Genes: k141_1248_120 or k141_1248_23 or k141_868_142 or k141_992_3

11. Phospho-N-acetylmuramoyl-pentapeptide-transferase (meso-2,6-diaminopimelate), EC 2.7.8.13
   Undecaprenyl phosphate + UDP-N-acetylmuramoyl-L-alanyl-D-glutamyl-meso-2,6-diaminopimeloyl-D-alanyl-D-alanine → Undecaprenyl-diphospho-N-acetylmuramoyl-L-alanyl-D-glutamyl-meso-2,6-diaminopimeloyl-D-alanyl-D-alanine + UMP  (cytosol)
   Genes: k141_141_8 or k141_992_2

12. UDP-N-acetylglucosamine-N-acetylmuramyl-(pentapeptide)pyrophosphoryl-undecaprenol N-acetylglucosamine transferase, EC 2.4.1.227
   UDP-N-acetyl-D-glucosamine + Undecaprenyl-diphospho-N-acetylmuramoyl-L-alanyl-D-glutamyl-meso-2,6-diaminopimeloyl-D-alanyl-D-alanine → H+ + Undecaprenyl-diphospho-N-acetylmuramoyl-(N-acetylglucosamine)-L-ala-D-glu-meso-2,6-diaminopimeloyl-D-ala-D-ala + UDP  (cytosol)
   Genes: k141_141_5 or k141_253_3 or k141_654_135

13. Fatty-acid-CoA ligase (decanoate transport via vectoral Co-A coupling)
   ATP [cytosol] + CoA [cytosol] + Decanoate (n-C10:0) [periplasm] + H+ [periplasm] → AMP [cytosol] + Decanoyl-CoA (n-C10:0CoA) [cytosol] + H+ [cytosol] + Diphosphate [cytosol]
   Genes: k141_1124_2 or k141_1239_1 or k141_889_1

14. Fatty-acid-CoA thioesterase (decanoate), EC 3.1.2.2
   Decanoyl-CoA (n-C10:0CoA) + H2O → CoA + Decanoate (n-C10:0) + H+  (cytosol)

15. Fatty-acid-CoA ligase (dodecanoate transport via vectoral Co-A coupling)
   ATP [cytosol] + CoA [cytosol] + Dodecanoate (n-C12:0) [periplasm] + H+ [periplasm] → AMP [cytosol] + Dodecanoyl-CoA (n-C12:0CoA) [cytosol] + H+ [cytosol] + Diphosphate [cytosol]
   Genes: k141_1124_2 or k141_1239_1 or k141_889_1

16. Fatty-acid-CoA thioesterase (dodecanoate), EC 3.1.2.2
   Dodecanoyl-CoA (n-C12:0CoA) + H2O → CoA + Dodecanoate (n-C12:0) + H+  (cytosol)

17. Fatty-acid-CoA ligase (tetradecanoate transport via vectoral Co-A coupling)
   ATP [cytosol] + CoA [cytosol] + H+ [periplasm] + Tetradecanoate (n-C14:0) [periplasm] → AMP [cytosol] + H+ [cytosol] + Diphosphate [cytosol] + Tetradecanoyl-CoA (n-C14:0CoA) [cytosol]
   Genes: k141_1124_2 or k141_1239_1 or k141_889_1

18. Fatty-acid-CoA thioesterase (tetradecanoate), EC 3.1.2.2
   H2O + Tetradecanoyl-CoA (n-C14:0CoA) → CoA + H+ + Tetradecanoate (n-C14:0)  (cytosol)

19. Fatty-acid-CoA ligase (tetradecenoate transport via vectoral Co-A coupling)
   ATP [cytosol] + CoA [cytosol] + H+ [periplasm] + Tetradecenoate (n-C14:1) [periplasm] → AMP [cytosol] + H+ [cytosol] + Diphosphate [cytosol] + Tetradecenoyl-CoA (n-C14:1CoA) [cytosol]
   Genes: k141_1124_2 or k141_1239_1 or k141_889_1

20. Fatty-acid-CoA thioesterase (tetradecenoate)
   H2O + Tetradecenoyl-CoA (n-C14:1CoA) → CoA + H+ + Tetradecenoate (n-C14:1)  (cytosol)

21. Fatty-acid-CoA ligase (hexadecanoate transport via vectoral Co-A coupling)
   ATP [cytosol] + CoA [cytosol] + H+ [periplasm] + Hexadecanoate (n-C16:0) [periplasm] → AMP [cytosol] + H+ [cytosol] + Palmitoyl-CoA (n-C16:0CoA) [cytosol] + Diphosphate [cytosol]
   Genes: k141_1124_2 or k141_1239_1 or k141_889_1

22. Fatty-acid-CoA thioesterase (hexadecanoate), EC 3.1.2.2, 3.1.2.22
   H2O + Palmitoyl-CoA (n-C16:0CoA) → CoA + H+ + Hexadecanoate (n-C16:0)  (cytosol)

23. Fatty-acid-CoA ligase (hexadecenoate transport via vectoral Co-A coupling)
   ATP [cytosol] + CoA [cytosol] + H+ [periplasm] + Hexadecenoate (n-C16:1) [periplasm] → AMP [cytosol] + H+ [cytosol] + Hexadecenoyl-CoA (n-C16:1CoA) [cytosol] + Diphosphate [cytosol]
   Genes: k141_1124_2 or k141_1239_1 or k141_889_1

24. Fatty-acid-CoA thioesterase (hexadecenoate)
   H2O + Hexadecenoyl-CoA (n-C16:1CoA) → CoA + H+ + Hexadecenoate (n-C16:1)  (cytosol)

25. Fatty-acid-CoA ligase (octadecanoate transport via vectoral Co-A coupling)
   ATP [cytosol] + CoA [cytosol] + H+ [periplasm] + Octadecanoate (n-C18:0) [periplasm] → AMP [cytosol] + H+ [cytosol] + Diphosphate [cytosol] + Stearoyl-CoA (n-C18:0CoA) [cytosol]
   Genes: k141_1124_2 or k141_1239_1 or k141_889_1

26. Fatty-acid-CoA thioesterase (octadecanoate), EC 3.1.2.2
   H2O + Stearoyl-CoA (n-C18:0CoA) → CoA + H+ + Octadecanoate (n-C18:0)  (cytosol)

27. Fatty-acid-CoA ligase (octadecenoate transport via vectoral Co-A coupling)
   ATP [cytosol] + CoA [cytosol] + H+ [periplasm] + Octadecenoate (n-C18:1) [periplasm] → AMP [cytosol] + H+ [cytosol] + Octadecenoyl-CoA (n-C18:1CoA) [cytosol] + Diphosphate [cytosol]
   Genes: k141_1124_2 or k141_1239_1 or k141_889_1

28. Fatty-acid-CoA thioesterase (octadecenoate)
   H2O + Octadecenoyl-CoA (n-C18:1CoA) → CoA + H+ + Octadecenoate (n-C18:1)  (cytosol)

29. Fatty-acid-CoA ligase (hexanoate transport via vectoral Co-A coupling)
   ATP [cytosol] + CoA [cytosol] + H+ [periplasm] + Hexanoate (n-C6:0) [periplasm] → AMP [cytosol] + H+ [cytosol] + Hexanoyl-CoA (n-C6:0CoA) [cytosol] + Diphosphate [cytosol]
   Genes: k141_1124_2 or k141_1239_1 or k141_889_1

30. Fatty-acid-CoA ligase (octanoate transport via vectoral Co-A coupling)
   ATP [cytosol] + CoA [cytosol] + H+ [periplasm] + Octanoate (n-C8:0) [periplasm] → AMP [cytosol] + H+ [cytosol] + Octanoyl-CoA (n-C8:0CoA) [cytosol] + Diphosphate [cytosol]
   Genes: k141_1124_2 or k141_1239_1 or k141_889_1

31. Fatty-acid-CoA thioesterase (octanoate)
   H2O + Octanoyl-CoA (n-C8:0CoA) → CoA + H+ + Octanoate (n-C8:0)  (cytosol)

32. Glucosamine-1-phosphate N-acetyltransferase, EC 2.3.1.157, 2.3.1.4
   Acetyl-CoA + D-Glucosamine 1-phosphate → N-Acetyl-D-glucosamine 1-phosphate + CoA + H+  (cytosol)
   Genes: k141_1045_1 or k141_1208_2 or k141_1216_18

33. UDP-N-acetylglucosamine diphosphorylase, EC 2.7.7.23
   N-Acetyl-D-glucosamine 1-phosphate + H+ + UTP → Diphosphate + UDP-N-acetyl-D-glucosamine  (cytosol)
   Genes: k141_1045_1 or k141_1208_2 or k141_1216_18

34. UDP-N-acetylglucosamine 1-carboxyvinyltransferase, EC 2.5.1.7
   Phosphoenolpyruvate + UDP-N-acetyl-D-glucosamine → Phosphate + UDP-N-acetyl-3-O-(1-carboxyvinyl)-D-glucosamine  (cytosol)
   Genes: k141_1138_61 or k141_413_2

35. UDP-N-acetylenolpyruvoylglucosamine reductase, EC 1.3.1.98
   H+ + NADPH + UDP-N-acetyl-3-O-(1-carboxyvinyl)-D-glucosamine → NADP+ + UDP-N-acetylmuramate  (cytosol)
   Genes: k141_141_4 or k141_187_4 or k141_881_2

36. UDP-N-acetylmuramoyl-L-alanine synthetase, EC 6.3.2.8
   L-Alanine + ATP + UDP-N-acetylmuramate → ADP + H+ + Phosphate + UDP-N-acetylmuramoyl-L-alanine  (cytosol)
   Genes: k141_1218_3 or k141_253_4 or k141_893_27

37. UDP-N-acetylmuramoyl-L-alanyl-D-glutamate synthetase, EC 6.3.2.9
   ATP + D-Glutamate + UDP-N-acetylmuramoyl-L-alanine → ADP + H+ + Phosphate + UDP-N-acetylmuramoyl-L-alanyl-D-glutamate  (cytosol)
   Genes: k141_141_7 or k141_253_1

38. UDP-N-acetylmuramoyl-L-alanyl-D-glutamyl-meso-2,6-diaminopimelate synthetase, EC 6.3.2.13
   Meso-2,6-Diaminoheptanedioate + ATP + UDP-N-acetylmuramoyl-L-alanyl-D-glutamate → ADP + H+ + Phosphate + UDP-N-acetylmuramoyl-L-alanyl-D-gamma-glutamyl-meso-2,6-diaminopimelate  (cytosol)
   Genes: k141_139_2

39. UTP-glucose-1-phosphate uridylyltransferase (irreversible), EC 2.7.7.64, 2.7.7.9
   D-Glucose 1-phosphate + H+ + UTP → Diphosphate + UDPglucose  (cytosol)
   Genes: k141_1138_4 or k141_125_113 or k141_1503_2 or k141_768_2 or (k141_1138_4 and k141_125_113) or (k141_125_113 and k141_579_4)

40. Glutamine-fructose-6-phosphate transaminase, EC 2.6.1.16
   D-Fructose 6-phosphate + L-Glutamine → D-Glucosamine 6-phosphate + L-Glutamate  (cytosol)
   Genes: k141_1216_7 or k141_1248_107

41. Phosphoglucosamine mutase, EC 5.4.2.10
   D-Glucosamine 1-phosphate ⇌ D-Glucosamine 6-phosphate  (cytosol)
   Genes: k141_1248_106 or k141_291_2 or k141_579_9

42. Glutamate racemase, EC 5.1.1.3
   D-Glutamate ⇌ L-Glutamate  (cytosol)
   Genes: k141_1352_63 or k141_1492_2

43. Mannose-1-phosphate guanylyltransferase (GDP), EC 2.7.7.22
   GDP + H+ + D-Mannose 1-phosphate → GDP-D-mannose + Phosphate  (cytosol)
   Genes: k141_1045_1

44. GDP-mannose mannosyl hydrolase
   GDP-D-mannose + H2O → GDP + H+ + D-Mannose  (cytosol)

45. Myo-inositol 1-phosphatase, EC 3.1.3.25
   H2O + 1D-myo-Inositol 1-phosphate → Myo-Inositol + Phosphate  (cytosol)
   Genes: k141_424_2

46. Undecaprenyl-diphosphatase
   H2O + Undecaprenyl diphosphate → H+ + Phosphate + Undecaprenyl phosphate  (cytosol)
   Genes: k141_371_8 or k141_374_5 or k141_752_1

47. Undecaprenyl-diphosphatase (periplasm)
   H2O + Undecaprenyl diphosphate → H+ + Phosphate + Undecaprenyl phosphate  (extracellular space)
   Genes: k141_371_8 or k141_374_5

Subsystem: Cell Envelope Biosynthesis